378_genome (pavan-kumar-s/community_modelling): (-)-dehydrodiconiferyl alcohol degradation
Organism: an organism or community that the file does not name
5 reactions and 1 gene.

1. Benzaldehyde:NAD+ oxidoreductase (rxn01032_c0), EC 1.2.1.29
   H2O + NAD + Benzaldehyde <-> 2 H+ + NADH + Benzoate  (cytosol)
   Genes: NODE_1_2214897_2216339

2. Gentisate aldehyde:NAD+ oxidoreductase (rxn01918_c0), EC 1.2.1.29
   H2O + NAD + Gentisate aldehyde <-> 2 H+ + NADH + Gentisate  (cytosol)
   Genes: NODE_1_2214897_2216339

3. 4-Hydroxyphenylacetaldehyde:NAD+ oxidoreductase (rxn01943_c0), EC 1.2.1.29
   H2O + NAD + 4-Hydroxyphenylacetaldehyde <-> 2 H+ + NADH + 4-Hydroxyphenylacetate  (cytosol)
   Genes: NODE_1_2214897_2216339

4. 3,4-Dihydroxyphenylacetaldehyde:NAD+ oxidoreductase (rxn02364_c0), EC 1.2.1.29
   H2O + NAD + Protocatechuatealdehyde <-> 2 H+ + NADH + Homoprotocatechuate  (cytosol)
   Genes: NODE_1_2214897_2216339

5. p-cumic aldehyde:NAD+ oxidoreductase (rxn03550_c0), EC 1.2.1.29
   H2O + NAD + Cuminaldehyde <-> 2 H+ + NADH + p-Cumate  (cytosol)
   Genes: NODE_1_2214897_2216339